Fatty acid synthesis in an organism or community that the file does not name
Subsystem of SRR9220463.asm1 (Gibbons-Lab/2021_microbiome_course_data), a genome-scale metabolic model of an organism or community that the file does not name. It holds 4 reactions and 7 genes.
The model file names no subsystems; reactions are grouped by the subsystem or pathway that their identifiers have in BiGG, VMH, KEGG or MetaCyc, so a group may be only a fragment of its pathway.

1. Fatty acid biosynthesis (n-C14:1)
   Dodecanoyl-ACP (n-C12:0ACP) + 2 H+ + Malonyl-[acyl-carrier protein] + NADPH => Acyl carrier protein + CO2 + H2O + NADP+ + Cis-tetradec-7-enoyl-[acyl-carrier protein] (n-C14:1)  (cytosol)
   Genes: (k141_159_342 and k141_187_1 and k141_187_4) or (k141_159_342 and k141_187_1 and k141_187_3 and k141_187_4)

2. B-ketoacyl synthetase (octadecanoate), EC 2.3.1.41
   Acetyl-CoA + 23 H+ + 8 Malonyl CoA + 16 NADPH => 8 CO2 + 9 CoA + 7 H2O + 16 NADP+ + Octadecanoate (n-C18:0)  (cytosol)
   Genes: (k141_187_1 and k141_187_3 and k141_187_4 and k141_187_5 and k141_42_37) or (k141_159_342 and k141_187_1 and k141_187_3 and k141_187_4 and k141_187_5 and k141_258_8)

3. B-ketoacyl synthetase (n-C18:1)
   Acetyl-CoA + 22 H+ + 8 Malonyl CoA + 15 NADPH => 8 CO2 + 9 CoA + 7 H2O + 15 NADP+ + Octadecenoate (n-C18:1)  (cytosol)
   Genes: (k141_187_1 and k141_187_3 and k141_187_4 and k141_187_5 and k141_42_37) or (k141_159_342 and k141_187_1 and k141_187_3 and k141_187_4 and k141_187_5 and k141_258_8)

4. B-ketoacyl synthetase (n-C16:1)
   Acetyl-CoA + 19 H+ + 7 Malonyl CoA + 13 NADPH => 7 CO2 + 8 CoA + 6 H2O + Hexadecenoate (n-C16:1) + 13 NADP+  (cytosol)
   Genes: (k141_187_1 and k141_187_3 and k141_187_4 and k141_187_5 and k141_42_37) or (k141_159_342 and k141_187_1 and k141_187_3 and k141_187_4 and k141_187_5 and k141_258_8)